L-threonine biosynthesis in an organism or community that the file does not name
Subsystem of L_lactis_310 (DriesClose/Validation-PaRMMoSaHN), a genome-scale metabolic model of an organism or community that the file does not name. It holds 3 reactions and 2 genes.

1. ATP:L-homoserine O-phosphotransferase (rxn01300_c0), EC 2.7.1.39
   ATP + L-Homoserine => H+ + ADP + O-Phospho-L-homoserine  (cytosol)
   Genes: MAHDIM_06605
   KEGG R01771; MetaNetX MNXR100737

2. O-phospho-L-homoserine phosphate-lyase (adding water;L-threonine-forming) (rxn01069_c0), EC 4.2.3.1
   H2O + O-Phospho-L-homoserine <=> Phosphate + L-Threonine  (cytosol)
   Genes: MAHDIM_12010
   KEGG R01466; MetaNetX MNXR104846

3. O-Phospho-4-hydroxy-L-threonine phospho-lyase (adding water) (rxn03446_c0), EC 4.2.3.1
   H2O + 4-(Phosphonooxy)-threonine <=> Phosphate + 4-Hydroxy-L-threonine  (cytosol)
   Genes: MAHDIM_12010
   KEGG R05086; MetaNetX MNXR95024